Pathway: Biosynthesis of secondary metabolites - Enterobacter sp. YSU (part 3 of 3)
KEGG pathway enty01110
Organism: Enterobacter sp. YSU (Prokaryotes > Bacteria > Enterobacteria > Enterobacter)
Genes are placed on KEGG's reference pathway by orthology. The organism may not use every step.
Only part of this genome's gene assignments is listed here.

## Further reactions
  L-Glutamate 5-semialdehyde <=> L-Glutamyl 5-phosphate. L-Glutamate 5-semialdehyde + Orthophosphate + NADP+ <=> L-Glutamyl 5-phosphate + NADPH + H+ (R03313, EC 1.2.1.41). Catalysed by glutamate-5-semialdehyde dehydrogenase: proA (H2Z33_03545).
  N-Acetyl-L-glutamate 5-semialdehyde <=> N-Acetyl-L-glutamate 5-phosphate. N-Acetyl-L-glutamate 5-semialdehyde + Orthophosphate + NADP+ <=> N-Acetyl-L-glutamate 5-phosphate + NADPH + H+ (R03443, EC 1.2.1.38). Catalysed by N-acetyl-gamma-glutamyl-phosphate reductase: argC (H2Z33_08510).
  N-Methylputrescine <=> 1-Methylpyrrolinium. N-Methylputrescine + Oxygen + H+ <=> 1-Methylpyrrolinium + Hydrogen peroxide + Ammonia (R04027, EC 1.4.3.21). Catalysed by primary-amine oxidase: tynA.
  S-Adenosylmethioninamine + Putrescine <=> Spermidine. S-Adenosylmethioninamine + Putrescine <=> 5'-Methylthioadenosine + Spermidine (R01920, EC 2.5.1.16). Catalysed by spermidine synthase: speE (H2Z33_04140).
  sn-Glycerol 3-phosphate <=> Glycerone phosphate. sn-Glycerol 3-phosphate + NAD+ <=> Glycerone phosphate + NADH + H+ (R00842, EC 1.1.1.94). Catalysed by glycerol-3-phosphate dehydrogenase (NAD(P)+): gpsA (H2Z33_06970).
  sn-Glycerol 3-phosphate <=> Glycerone phosphate. sn-Glycerol 3-phosphate + NADP+ <=> Glycerone phosphate + NADPH + H+ (R00844, EC 1.1.1.94). Catalysed by glycerol-3-phosphate dehydrogenase (NAD(P)+): gpsA.
  sn-Glycerol 3-phosphate <=> Glycerone phosphate. sn-Glycerol 3-phosphate + FAD <=> Glycerone phosphate + FADH2 (R00848, EC 1.1.5.3). Catalysed by glycerol-3-phosphate dehydrogenase: glpD (H2Z33_09905), glpA (H2Z33_15925); glycerol-3-phosphate dehydrogenase subunit B: glpB (H2Z33_15920).
  sn-Glycerol 3-phosphate <=> 1-Acyl-sn-glycerol 3-phosphate. sn-Glycerol 3-phosphate + Acyl-CoA <=> 1-Acyl-sn-glycerol 3-phosphate + CoA (R00851, EC 2.3.1.15). Catalysed by glycerol-3-phosphate O-acyltransferase: plsB (H2Z33_06260).
  sn-Glycerol 3-phosphate <=> 1-Acyl-sn-glycerol 3-phosphate. Acyl phosphate + sn-Glycerol 3-phosphate <=> 1-Acyl-sn-glycerol 3-phosphate + Orthophosphate (R12241, EC 2.3.1.275). Catalysed by acyl phosphate:glycerol-3-phosphate acyltransferase: plsY (H2Z33_11830).
  D-Ribulose 5-phosphate <=> D-Xylulose 5-phosphate (R01529, EC 5.1.3.1). Catalysed by ribulose-phosphate 3-epimerase: rpe (H2Z33_10080).
  2-Polyprenyl-6-methoxyphenol <=> 2-Polyprenyl-6-methoxy-1,4-benzoquinone. 2-Polyprenyl-6-methoxyphenol + Oxygen <=> 2-Polyprenyl-6-methoxy-1,4-benzoquinone + H2O (R08773, EC 1.14.13.-). Catalysed by 2-octaprenyl-6-methoxyphenol hydroxylase: ubiH.
  2-Polyprenyl-6-methoxy-1,4-benzoquinone <=> 2-Polyprenyl-3-methyl-6-methoxy-1,4-benzoquinone. 2-Polyprenyl-6-methoxy-1,4-benzoquinone + S-Adenosyl-L-methionine <=> 2-Polyprenyl-3-methyl-6-methoxy-1,4-benzoquinone + S-Adenosyl-L-homocysteine (R08774). Catalysed by demethylmenaquinone methyltransferase / 2-methoxy-6-polyprenyl-1,4-benzoquinol methylase: ubiE.
  2-Polyprenyl-3-methyl-6-methoxy-1,4-benzoquinone <=> 2-Polyprenyl-3-methyl-5-hydroxy-6-methoxy-1,4-benzoquinone. 2-Polyprenyl-3-methyl-6-methoxy-1,4-benzoquinone + Reduced acceptor + Oxygen <=> 2-Polyprenyl-3-methyl-5-hydroxy-6-methoxy-1,4-benzoquinone + Acceptor + H2O (R08775, EC 1.14.13.-). Catalysed by 3-demethoxyubiquinol 3-hydroxylase: ubiF.
  D-Fructose 6-phosphate <=> D-Fructose 1,6-bisphosphate. ATP + D-Fructose 6-phosphate <=> ADP + D-Fructose 1,6-bisphosphate (R00756, EC 2.7.1.11). Catalysed by 6-phosphofructokinase 1: pfkA (H2Z33_08370); 6-phosphofructokinase 2: pfkB (H2Z33_21675).
  D-Fructose 1,6-bisphosphate <=> Glycerone phosphate + D-Glyceraldehyde 3-phosphate (R01068, EC 4.1.2.13). Catalysed by fructose-bisphosphate aldolase, class II: fbaA (H2Z33_12790); fructose-bisphosphate aldolase, class I: fbaB (H2Z33_16505).
  D-Glyceraldehyde 3-phosphate <=> Glycerone phosphate (R01015, EC 5.3.1.1). Catalysed by triosephosphate isomerase (TIM): tpiA (H2Z33_08390).
  D-Glyceraldehyde 3-phosphate <=> 3-Phospho-D-glyceroyl phosphate. D-Glyceraldehyde 3-phosphate + Orthophosphate + NAD+ <=> 3-Phospho-D-glyceroyl phosphate + NADH + H+ (R01061, EC 1.2.1.12). Catalysed by glyceraldehyde 3-phosphate dehydrogenase (phosphorylating): gap (H2Z33_18060), gapA (H2Z33_21905).
  D-Glyceraldehyde 3-phosphate + D-Fructose 6-phosphate <=> D-Erythrose 4-phosphate + D-Xylulose 5-phosphate. D-Fructose 6-phosphate + D-Glyceraldehyde 3-phosphate <=> D-Erythrose 4-phosphate + D-Xylulose 5-phosphate (R01067, EC 2.2.1.1). Catalysed by transketolase: H2Z33_15710.
  D-Glyceraldehyde 3-phosphate + Sedoheptulose 7-phosphate <=> D-Xylulose 5-phosphate + D-Ribose 5-phosphate. Sedoheptulose 7-phosphate + D-Glyceraldehyde 3-phosphate <=> D-Ribose 5-phosphate + D-Xylulose 5-phosphate (R01641, EC 2.2.1.1). Catalysed by transketolase: H2Z33_15710.
  D-Ribose 5-phosphate <=> 5-Phospho-alpha-D-ribose 1-diphosphate. ATP + D-Ribose 5-phosphate <=> AMP + 5-Phospho-alpha-D-ribose 1-diphosphate (R01049, EC 2.7.6.1). Catalysed by ribose-phosphate pyrophosphokinase: prs (H2Z33_18335).
  D-Ribose 5-phosphate <=> D-Ribulose 5-phosphate (R01056, EC 5.3.1.6). Catalysed by ribose 5-phosphate isomerase A: rpiA (H2Z33_12815); ribose 5-phosphate isomerase B: rpiB (H2Z33_23205).
  D-Glyceraldehyde 3-phosphate + Sedoheptulose 7-phosphate <=> D-Erythrose 4-phosphate + D-Fructose 6-phosphate. Sedoheptulose 7-phosphate + D-Glyceraldehyde 3-phosphate <=> D-Erythrose 4-phosphate + D-Fructose 6-phosphate (R08575, EC 2.2.1.2). Catalysed by transaldolase: tal (H2Z33_04650), tal (H2Z33_15245).
  D-Fructose 6-phosphate <=> D-Fructose 1,6-bisphosphate. D-Fructose 1,6-bisphosphate + H2O <=> D-Fructose 6-phosphate + Orthophosphate (R00762, EC 3.1.3.11). Catalysed by fructose-1,6-bisphosphatase II: glpX (H2Z33_08410); fructose-1,6-bisphosphatase I: fbp (H2Z33_05570).
  L-2-Aminoadipate <=> 2-Oxoadipate. L-2-Aminoadipate + 2-Oxoglutarate <=> 2-Oxoadipate + L-Glutamate (R01939, EC 2.6.1.39). Catalysed by 2-aminoadipate transaminase: H2Z33_14020.
  2-Oxoadipate <=> Glutaryl-CoA. 2-Oxoadipate + CoA + NAD+ <=> Glutaryl-CoA + CO2 + NADH + H+ (R01933, EC 1.2.1.-). Catalysed by dihydrolipoyl dehydrogenase: lpdA; 2-oxoglutarate dehydrogenase E2 component (dihydrolipoamide succinyltransferase): odhB.
  Indole <=> L-Tryptophan. L-Serine + Indole <=> L-Tryptophan + H2O (R00674, EC 4.2.1.20). Catalysed by tryptophan synthase alpha chain: trpA.
  S-Adenosyl-L-methionine <=> S-Adenosylmethioninamine. S-Adenosyl-L-methionine + H+ <=> S-Adenosylmethioninamine + CO2 (R00178, EC 4.1.1.50). Catalysed by S-adenosylmethionine decarboxylase: speD (H2Z33_04145).
  L-Arginine <=> L-Citrulline. L-Arginine + H2O <=> L-Citrulline + Ammonia (R00552, EC 3.5.3.6). Catalysed by arginine deiminase: arcA (H2Z33_05380).
  L-Arginine <=> Agmatine. L-Arginine <=> Agmatine + CO2 (R00566, EC 4.1.1.19). Catalysed by arginine decarboxylase: speA (H2Z33_12680).
  Agmatine <=> Putrescine. Agmatine + H2O <=> Putrescine + Urea (R01157, EC 3.5.3.11). Catalysed by agmatinase: speB (H2Z33_12685).
  Prephenate <=> 3-(4-Hydroxyphenyl)pyruvate. Prephenate + NAD+ <=> 3-(4-Hydroxyphenyl)pyruvate + CO2 + NADH + H+ (R01728, EC 1.3.1.12). Catalysed by chorismate mutase / prephenate dehydrogenase: tyrA.
  Isocitrate <=> Oxalosuccinate. Isocitrate + NADP+ <=> Oxalosuccinate + NADPH + H+ (R01899, EC 1.1.1.42). Catalysed by isocitrate dehydrogenase: icd (H2Z33_22040).
  Oxalosuccinate <=> 2-Oxoglutarate. Oxalosuccinate <=> 2-Oxoglutarate + CO2 (R00268, EC 1.1.1.42). Catalysed by isocitrate dehydrogenase: icd.
  (S)-Malate <=> Oxaloacetate. (S)-Malate + Quinone <=> Oxaloacetate + Hydroquinone (R00361, EC 1.1.5.4). Catalysed by malate dehydrogenase (quinone): mqo (H2Z33_16015).
  (S)-Malate <=> Fumarate. (S)-Malate <=> Fumarate + H2O (R01082, EC 4.2.1.2). Catalysed by fumarate hydratase D: fumD (H2Z33_21360); fumarate hydratase, class II: fumC (H2Z33_21035).
  D-Glucose 1-phosphate <=> alpha-D-Glucose 6-phosphate (R00959, EC 5.4.2.2). Catalysed by phosphoglucomutase: pgm (H2Z33_01345).
  alpha-D-Glucose 6-phosphate <=> beta-D-Glucose 6-phosphate (R02739, EC 5.3.1.9). Catalysed by glucose-6-phosphate isomerase: pgi (H2Z33_06330).
  beta-D-Glucose 6-phosphate <=> D-Glucono-1,5-lactone 6-phosphate. beta-D-Glucose 6-phosphate + NADP+ <=> D-Glucono-1,5-lactone 6-phosphate + NADPH + H+ (R02736, EC 1.1.1.363, 1.1.1.49). Catalysed by glucose-6-phosphate 1-dehydrogenase: zwf (H2Z33_17720).
  6-Phospho-D-gluconate <=> D-Ribulose 5-phosphate. 6-Phospho-D-gluconate + NADP+ <=> D-Ribulose 5-phosphate + CO2 + NADPH + H+ (R01528, EC 1.1.1.44). Catalysed by 6-phosphogluconate dehydrogenase: gndA (H2Z33_16835).
  6-Phospho-D-gluconate <=> D-Ribulose 5-phosphate. 6-Phospho-D-gluconate + NAD+ <=> D-Ribulose 5-phosphate + CO2 + NADH + H+ (R10221, EC 1.1.1.343). Catalysed by 6-phosphogluconate dehydrogenase: gndA.
  beta-D-Glucose 6-phosphate <=> D-Glucono-1,5-lactone 6-phosphate. beta-D-Glucose 6-phosphate + NAD+ <=> D-Glucono-1,5-lactone 6-phosphate + NADH + H+ (R10907, EC 1.1.1.363). Catalysed by glucose-6-phosphate 1-dehydrogenase: zwf.
  alpha-D-Glucose 6-phosphate <=> beta-D-Fructose 6-phosphate (R02740, EC 5.3.1.9). Catalysed by glucose-6-phosphate isomerase: pgi.
  alpha-D-Glucose 6-phosphate <=> D-Fructose 6-phosphate (R13199, EC 5.3.1.9). Catalysed by glucose-6-phosphate isomerase: pgi.
  D-Glucose 1-phosphate <=> D-Glucose 6-phosphate (R08639, EC 5.4.2.2). Catalysed by phosphoglucomutase: pgm.
  D-Glucose 6-phosphate <=> D-Glucose. ATP + D-Glucose <=> ADP + D-Glucose 6-phosphate (R00299, EC 2.7.1.2). Catalysed by glucokinase: glk (H2Z33_15450).
  D-Gluconic acid <=> 6-Phospho-D-gluconate. ATP + D-Gluconic acid <=> ADP + 6-Phospho-D-gluconate (R01737, EC 2.7.1.12). Catalysed by gluconokinase: gntK (H2Z33_09855).
  D-Glucose 6-phosphate <=> D-Fructose 6-phosphate (R00771, EC 5.3.1.9). Catalysed by glucose-6-phosphate isomerase: pgi.
  1D-myo-Inositol 3-phosphate <=> myo-Inositol. 1D-myo-Inositol 3-phosphate + H2O <=> myo-Inositol + Orthophosphate (R01187, EC 3.1.3.25). Catalysed by myo-inositol-1(or 4)-monophosphatase: suhB (H2Z33_14825).
  myo-Inositol <=> 2,4,6/3,5-Pentahydroxycyclohexanone. myo-Inositol + NAD+ <=> 2,4,6/3,5-Pentahydroxycyclohexanone + NADH + H+ (R01183, EC 1.1.1.18). Catalysed by myo-inositol 2-dehydrogenase / D-chiro-inositol 1-dehydrogenase: iolG (H2Z33_15030).
  Starch <=> D-Glucose 1-phosphate. Starch + Orthophosphate <=> Amylose + D-Glucose 1-phosphate (R02111, EC 2.4.1.1). Catalysed by glycogen phosphorylase: glgP (H2Z33_09900), malP (H2Z33_09930); 4-alpha-glucanotransferase: malQ (H2Z33_09935).
  L-Homoserine <=> O-Succinyl-L-homoserine. Succinyl-CoA + L-Homoserine <=> CoA + O-Succinyl-L-homoserine (R01777, EC 2.3.1.46). Catalysed by homoserine O-succinyltransferase/O-acetyltransferase: metA (H2Z33_06395).
  O-Succinyl-L-homoserine <=> Succinate + L-Cystathionine. O-Succinyl-L-homoserine + L-Cysteine <=> L-Cystathionine + Succinate (R03260, EC 2.5.1.48). Catalysed by cystathionine gamma-synthase: metB (H2Z33_08475).
  Succinate <=> Succinyl-CoA. ATP + Succinate + CoA <=> ADP + Orthophosphate + Succinyl-CoA (R00405, EC 6.2.1.5). Catalysed by succinyl-CoA synthetase alpha subunit: sucD (H2Z33_01220); succinyl-CoA synthetase beta subunit: sucC (H2Z33_01225).
  Succinate <=> Fumarate. Quinone + Succinate <=> Hydroquinone + Fumarate (R02164, EC 1.3.5.1). Catalysed by succinate dehydrogenase flavoprotein subunit: sdhA (H2Z33_01245); succinate dehydrogenase cytochrome b subunit: sdhC (H2Z33_01255); succinate dehydrogenase membrane anchor subunit: sdhD (H2Z33_01250); succinate dehydrogenase flavoprotein subunit: frdA (H2Z33_05930); succinate dehydrogenase iron-sulfur subunit: frdB (H2Z33_05935); succinate dehydrogenase subunit C: frdC (H2Z33_05940); succinate dehydrogenase subunit D: frdD (H2Z33_05945).
  L-Threonine <=> Glycine. L-Threonine <=> Glycine + Acetaldehyde (R00751, EC 4.1.2.48). Catalysed by threonine aldolase: ltaE (H2Z33_00125).
  L-Threonine <=> 2-Oxobutanoate. L-Threonine <=> 2-Oxobutanoate + Ammonia (R00996, EC 4.3.1.19). Catalysed by threonine dehydratase: ilvA, tdcB.
  Fe-coproporphyrin III <=> Coproporphyrin III. Fe-coproporphyrin III + 2 H+ <=> Coproporphyrin III + Fe2+ (R11329, EC 4.99.1.9). Catalysed by protoporphyrin/coproporphyrin ferrochelatase: hemH.
  Aminofructose 6-phosphate <=> Iminoerythrose 4-phosphate. Aminofructose 6-phosphate + D-Ribose 5-phosphate <=> Iminoerythrose 4-phosphate + Sedoheptulose 7-phosphate (R06590, EC 2.2.1.1). Catalysed by transketolase: H2Z33_15710.
  Cadaverine <=> 5-Aminopentanal. Cadaverine + H2O + Oxygen <=> 5-Aminopentanal + Ammonia + Hydrogen peroxide (R06740, EC 1.4.3.21). Catalysed by primary-amine oxidase: tynA.
  AMP <=> ADP. ATP + AMP <=> 2 ADP (R00127, EC 2.7.4.3). Catalysed by adenylate kinase: adk (H2Z33_02370).
  IMP <=> 1-(5'-Phosphoribosyl)-5-formamido-4-imidazolecarboxamide. IMP + H2O <=> 1-(5'-Phosphoribosyl)-5-formamido-4-imidazolecarboxamide (R01127, EC 3.5.4.10). Catalysed by phosphoribosylaminoimidazolecarboxamide formyltransferase / IMP cyclohydrolase: purH (H2Z33_06400).
  IMP <=> Xanthosine 5'-phosphate. IMP + NAD+ + H2O <=> Xanthosine 5'-phosphate + NADH + H+ (R01130, EC 1.1.1.205). Catalysed by IMP dehydrogenase: guaB (H2Z33_15005).
  Xanthosine 5'-phosphate <=> Xanthine. Xanthosine 5'-phosphate + Diphosphate <=> Xanthine + 5-Phospho-alpha-D-ribose 1-diphosphate (R02142, EC 2.4.2.22, 2.4.2.8). Catalysed by hypoxanthine phosphoribosyltransferase: hpt (H2Z33_04120); xanthine phosphoribosyltransferase: gpt (H2Z33_03570).
  Xanthosine 5'-phosphate <=> Xanthosine. Xanthosine 5'-phosphate + H2O <=> Xanthosine + Orthophosphate (R02719, EC 3.1.3.5). Catalysed by 5'-nucleotidase: nagD (H2Z33_01415); 5'/3'-nucleotidase: surE (H2Z33_13560).
  Xanthosine <=> Xanthine. Xanthosine + Orthophosphate <=> Xanthine + alpha-D-Ribose 1-phosphate (R02297, EC 2.4.2.1). Catalysed by purine-nucleoside phosphorylase: deoD (H2Z33_04775); purine/pyrimidine-nucleoside phosphorylase: ppnP (H2Z33_02900).
  L-Asparagine <=> L-Aspartate. ATP + L-Aspartate + Ammonia <=> AMP + Diphosphate + L-Asparagine (R00483, EC 6.3.1.1). Catalysed by aspartate--ammonia ligase: asnA (H2Z33_07980).
  L-Asparagine <=> L-Aspartate. L-Asparagine + H2O <=> L-Aspartate + Ammonia (R00485, EC 3.5.1.1). Catalysed by L-asparaginase: ansA (H2Z33_21880); L-asparaginase / beta-aspartyl-peptidase: iaaA (H2Z33_00420).
  Sulfate <=> Adenylyl sulfate. ATP + Sulfate <=> Diphosphate + Adenylyl sulfate (R00529, EC 2.7.7.4). Catalysed by sulfate adenylyltransferase subunit 1: cysN (H2Z33_13525); sulfate adenylyltransferase subunit 2: cysD (H2Z33_13520).
  L-Asparagine <=> L-Aspartate. ATP + L-Aspartate + L-Glutamine + H2O <=> AMP + Diphosphate + L-Asparagine + L-Glutamate (R00578, EC 6.3.5.4). Catalysed by asparagine synthase (glutamine-hydrolysing): asnB (H2Z33_01420).
  N-Acetylornithine <=> L-Ornithine. N-Acetylornithine + H2O <=> Acetate + L-Ornithine (R00669, EC 3.5.1.16). Catalysed by acetylornithine deacetylase: argE (H2Z33_08505).
  Ethanol <=> Acetaldehyde. Ethanol + NAD+ <=> Acetaldehyde + NADH + H+ (R00754, EC 1.1.1.1). Catalysed by acetaldehyde dehydrogenase / alcohol dehydrogenase: adhE (H2Z33_18530); alcohol dehydrogenase, propanol-preferring: adhP (H2Z33_19440).
  5-Phosphoribosylamine <=> 5-Phospho-alpha-D-ribose 1-diphosphate. 5-Phosphoribosylamine + Diphosphate + L-Glutamate <=> L-Glutamine + 5-Phospho-alpha-D-ribose 1-diphosphate + H2O (R01072, EC 2.4.2.14). Catalysed by amidophosphoribosyltransferase: purF (H2Z33_15620).
  L-Leucine <=> 4-Methyl-2-oxopentanoate. L-Leucine + 2-Oxoglutarate <=> 4-Methyl-2-oxopentanoate + L-Glutamate (R01090, EC 2.6.1.42). Catalysed by branched-chain amino acid aminotransferase: ilvE.
  alpha-D-Glucose <=> beta-D-Glucose (R01602, EC 5.1.3.3). Catalysed by aldose 1-epimerase: galM (H2Z33_01085).
  beta-D-Glucose <=> beta-D-Glucose 6-phosphate. ATP + beta-D-Glucose <=> ADP + beta-D-Glucose 6-phosphate (R01600, EC 2.7.1.2). Catalysed by glucokinase: glk.
  Apo-[acyl-carrier protein] <=> Acyl-carrier protein. CoA + Apo-[acyl-carrier protein] <=> Adenosine 3',5'-bisphosphate + Acyl-carrier protein (R01625, EC 2.7.8.7). Catalysed by enterobactin synthetase component D / holo-[acyl-carrier protein] synthase: entD.
  alpha-D-Glucose <=> alpha-D-Glucose 6-phosphate. ATP + alpha-D-Glucose <=> ADP + alpha-D-Glucose 6-phosphate (R01786, EC 2.7.1.2). Catalysed by glucokinase: glk.
  (S)-3-Hydroxybutanoyl-CoA <=> Acetoacetyl-CoA. (S)-3-Hydroxybutanoyl-CoA + NAD+ <=> Acetoacetyl-CoA + NADH + H+ (R01975, EC 1.1.1.35). Catalysed by 3-hydroxyacyl-CoA dehydrogenase / enoyl-CoA hydratase / 3-hydroxybutyryl-CoA epimerase: fadJ (H2Z33_15515); 3-hydroxyacyl-CoA dehydrogenase / enoyl-CoA hydratase / 3-hydroxybutyryl-CoA epimerase / enoyl-CoA isomerase: fadB (H2Z33_08855).
  Prunasin <=> Mandelonitrile. Prunasin + H2O <=> Mandelonitrile + D-Glucose (R02558, EC 3.2.1.21). Catalysed by beta-glucosidase: bglX.
  Prunasin <=> Amygdalin. Prunasin + D-Glucose <=> Amygdalin + H2O (R02985, EC 3.2.1.21). Catalysed by beta-glucosidase: bglX.
  (S)-3-Hydroxybutanoyl-CoA <=> Crotonoyl-CoA. (S)-3-Hydroxybutanoyl-CoA <=> Crotonoyl-CoA + H2O (R03026, EC 4.2.1.17). Catalysed by enoyl-CoA hydratase: H2Z33_20265; 3-hydroxyacyl-CoA dehydrogenase / enoyl-CoA hydratase / 3-hydroxybutyryl-CoA epimerase: fadJ; 3-hydroxyacyl-CoA dehydrogenase / enoyl-CoA hydratase / 3-hydroxybutyryl-CoA epimerase / enoyl-CoA isomerase: fadB.
  5-Phosphoribosylamine <=> 5'-Phosphoribosylglycinamide. ATP + 5-Phosphoribosylamine + Glycine <=> ADP + Orthophosphate + 5'-Phosphoribosylglycinamide (R04144, EC 6.3.4.13). Catalysed by phosphoribosylamine---glycine ligase: purD (H2Z33_06405).
  5'-Phosphoribosylglycinamide <=> 5'-Phosphoribosyl-N-formylglycinamide. 10-Formyltetrahydrofolate + 5'-Phosphoribosylglycinamide <=> Tetrahydrofolate + 5'-Phosphoribosyl-N-formylglycinamide (R04325, EC 2.1.2.2). Catalysed by phosphoribosylglycinamide formyltransferase 1: purN (H2Z33_15090).
  5'-Phosphoribosyl-N-formylglycinamide <=> 2-(Formamido)-N1-(5'-phosphoribosyl)acetamidine. ATP + 5'-Phosphoribosyl-N-formylglycinamide + L-Glutamine + H2O <=> ADP + Orthophosphate + 2-(Formamido)-N1-(5'-phosphoribosyl)acetamidine + L-Glutamate (R04463, EC 6.3.5.3). Catalysed by phosphoribosylformylglycinamidine synthase: purL (H2Z33_14765).
  2-(Formamido)-N1-(5'-phosphoribosyl)acetamidine <=> Aminoimidazole ribotide. ATP + 2-(Formamido)-N1-(5'-phosphoribosyl)acetamidine <=> ADP + Orthophosphate + Aminoimidazole ribotide (R04208, EC 6.3.3.1). Catalysed by phosphoribosylformylglycinamidine cyclo-ligase: purM (H2Z33_15095).
  Aminoimidazole ribotide <=> 5-Carboxyamino-1-(5-phospho-D-ribosyl)imidazole. ATP + Aminoimidazole ribotide + HCO3- <=> ADP + Orthophosphate + 5-Carboxyamino-1-(5-phospho-D-ribosyl)imidazole (R07404, EC 6.3.4.18). Catalysed by 5-(carboxyamino)imidazole ribonucleotide synthase: purK (H2Z33_02260).
  5-Carboxyamino-1-(5-phospho-D-ribosyl)imidazole <=> 1-(5-Phospho-D-ribosyl)-5-amino-4-imidazolecarboxylate (R07405, EC 5.4.99.18). Catalysed by 5-(carboxyamino)imidazole ribonucleotide mutase: purE (H2Z33_02255).
  1-(5-Phospho-D-ribosyl)-5-amino-4-imidazolecarboxylate <=> 1-(5'-Phosphoribosyl)-5-amino-4-(N-succinocarboxamide)-imidazole. ATP + 1-(5-Phospho-D-ribosyl)-5-amino-4-imidazolecarboxylate + L-Aspartate <=> ADP + Orthophosphate + 1-(5'-Phosphoribosyl)-5-amino-4-(N-succinocarboxamide)-imidazole (R04591, EC 6.3.2.6). Catalysed by phosphoribosylaminoimidazole-succinocarboxamide synthase: purC (H2Z33_15175).
  1-(5'-Phosphoribosyl)-5-amino-4-(N-succinocarboxamide)-imidazole <=> 1-(5'-Phosphoribosyl)-5-amino-4-imidazolecarboxamide. 1-(5'-Phosphoribosyl)-5-amino-4-(N-succinocarboxamide)-imidazole <=> Fumarate + 1-(5'-Phosphoribosyl)-5-amino-4-imidazolecarboxamide (R04559, EC 4.3.2.2). Catalysed by adenylosuccinate lyase: purB (H2Z33_22065).
  1-(5'-Phosphoribosyl)-5-amino-4-imidazolecarboxamide <=> 1-(5'-Phosphoribosyl)-5-formamido-4-imidazolecarboxamide. 10-Formyltetrahydrofolate + 1-(5'-Phosphoribosyl)-5-amino-4-imidazolecarboxamide <=> Tetrahydrofolate + 1-(5'-Phosphoribosyl)-5-formamido-4-imidazolecarboxamide (R04560, EC 2.1.2.3). Catalysed by phosphoribosylaminoimidazolecarboxamide formyltransferase / IMP cyclohydrolase: purH.
  (2S,3S)-3-Hydroxy-2-methylbutanoyl-CoA <=> 2-Methylacetoacetyl-CoA. (2S,3S)-3-Hydroxy-2-methylbutanoyl-CoA + NAD+ <=> 2-Methylacetoacetyl-CoA + NADH + H+ (R04203, EC 1.1.1.35). Catalysed by 3-hydroxyacyl-CoA dehydrogenase / enoyl-CoA hydratase / 3-hydroxybutyryl-CoA epimerase: fadJ; 3-hydroxyacyl-CoA dehydrogenase / enoyl-CoA hydratase / 3-hydroxybutyryl-CoA epimerase / enoyl-CoA isomerase: fadB.
  (2S,3S)-3-Hydroxy-2-methylbutanoyl-CoA <=> 2-Methylbut-2-enoyl-CoA. (2S,3S)-3-Hydroxy-2-methylbutanoyl-CoA <=> 2-Methylbut-2-enoyl-CoA + H2O (R04204, EC 4.2.1.17). Catalysed by enoyl-CoA hydratase: H2Z33_20265; 3-hydroxyacyl-CoA dehydrogenase / enoyl-CoA hydratase / 3-hydroxybutyryl-CoA epimerase: fadJ; 3-hydroxyacyl-CoA dehydrogenase / enoyl-CoA hydratase / 3-hydroxybutyryl-CoA epimerase / enoyl-CoA isomerase: fadB.
  2-Octaprenyl-6-methoxy-1,4-benzoquinone <=> 2-Octaprenyl-3-methyl-6-methoxy-1,4-benzoquinone. 2-Octaprenyl-6-methoxy-1,4-benzoquinone + S-Adenosyl-L-methionine <=> 2-Octaprenyl-3-methyl-6-methoxy-1,4-benzoquinone + S-Adenosyl-L-homocysteine (R04990). Catalysed by demethylmenaquinone methyltransferase / 2-methoxy-6-polyprenyl-1,4-benzoquinol methylase: ubiE.
  2-Octaprenyl-3-methyl-5-hydroxy-6-methoxy-1,4-benzoquinone <=> Ubiquinone-8. 2-Octaprenyl-3-methyl-5-hydroxy-6-methoxy-1,4-benzoquinone + S-Adenosyl-L-methionine <=> Ubiquinone-8 + S-Adenosyl-L-homocysteine (R05614, EC 2.1.1.64). Catalysed by 2-polyprenyl-6-hydroxyphenyl methylase / 3-demethylubiquinone-9 3-methyltransferase: ubiG.
  UDP-glucose <=> D-Glucose 1-phosphate. UTP + D-Glucose 1-phosphate <=> Diphosphate + UDP-glucose (R00289, EC 2.7.7.9). Catalysed by UTP--glucose-1-phosphate uridylyltransferase: galF (H2Z33_16770), galU (H2Z33_18510).
  alpha,alpha'-Trehalose 6-phosphate <=> alpha,alpha-Trehalose. alpha,alpha'-Trehalose 6-phosphate + H2O <=> alpha,alpha-Trehalose + Orthophosphate (R02778, EC 3.1.3.12). Catalysed by trehalose 6-phosphate phosphatase: otsB (H2Z33_17485).
  Enzyme N6-(dihydrolipoyl)lysine + NAD+ <=> Enzyme N6-(lipoyl)lysine + NADH + H+ (R07618, EC 1.8.1.4). Catalysed by dihydrolipoyl dehydrogenase: lpdA.
  Sinigrin-6-phosphate + H2O <=> Allyl isothiocyanate + Sulfate + D-Glucose 6-phosphate (R13792, EC 3.2.1.86). Catalysed by 6-phospho-beta-glucosidase: H2Z33_13200, H2Z33_15100.

## Other genes on the map
  glpE (H2Z33_09910): thiosulfate sulfurtransferase [K02439; EC 2.8.1.1]
  plsX (H2Z33_22275): phosphate acyltransferase [K03621; EC 2.3.1.274]

## Modules complete in this genome
  Valine/isoleucine biosynthesis, pyruvate => valine / 2-oxobutanoate => isoleucine (M00019)
  Cysteine biosynthesis, serine => cysteine (M00021)
  Shikimate pathway, phosphoenolpyruvate + erythrose-4P => chorismate (M00022)
  Tryptophan biosynthesis, chorismate => tryptophan (M00023)
  Phenylalanine biosynthesis, chorismate => phenylpyruvate => phenylalanine (M00024)
  Riboflavin biosynthesis, plants and bacteria, GTP => riboflavin/FMN/FAD (M00125)
  C10-C20 isoprenoid biosynthesis, bacteria (M00364)
  Histidine biosynthesis, PRPP => histidine (M00026)
  Glyoxylate cycle (M00012)
  Menaquinone biosynthesis, chorismate (+ polyprenyl-PP) => menaquinol (M00116)
  Ubiquinone biosynthesis, prokaryotes, chorismate (+ polyprenyl-PP) => ubiquinol (M00117)
  Pantothenate biosynthesis, valine/L-aspartate => pantothenate (M00119)
  Threonine biosynthesis, aspartate => homoserine => threonine (M00018)
  Heme biosynthesis, plants and bacteria, glutamate => heme (M00121)
  C5 isoprenoid biosynthesis, non-mevalonate pathway (M00096)
  Trehalose biosynthesis, D-glucose-1P => trehalose (M00565)
  Leucine biosynthesis, 2-oxoisovalerate => 2-oxoisocaproate (M00432)
  Siroheme biosynthesis, glutamyl-tRNA => siroheme (M00846)
